Sphingolipid metabolism in Homo sapiens
Subsystem of ecModel (SysBioChalmers/EnzymeConstrained_humanModels), a genome-scale metabolic model of Homo sapiens. It holds 209 reactions and 97 genes.

- acetyl-CoA + GD3 -> 9-O-acetylated-GD3 + CoA in the cytosol. HMR_8224, encoded by SLC33A1.
- acetyl-CoA + GT3 -> 9-O-acetylated-GT3 + CoA in the cytosol. HMR_8227, encoded by SLC33A1.
- ceramide pool + PC-LD pool -> pmet_HMR_0735 in the Golgi apparatus. (arm), encoded by SGMS2 or SGMS1.
- pmet_HMR_0735 [Golgi apparatus] + 0.00017921 prot_Q8NHU3 [extracellular] -> 1,2-diacylglycerol-LD-TAG pool [Golgi apparatus] + SM pool [Golgi apparatus]. (No1), encoded by SGMS2.
- pmet_HMR_0735 [Golgi apparatus] + 0.00017921 prot_Q86VZ5 [extracellular] -> 1,2-diacylglycerol-LD-TAG pool [Golgi apparatus] + SM pool [Golgi apparatus]. (No2), encoded by SGMS1.
- H+ [cytosol] + palmitoyl-CoA [cytosol] + serine [cytosol] + 0.00024155 prot_O15269 [extracellular] + 0.00024155 prot_O15270 [extracellular] + 0.00024155 prot_Q9NUV7 [extracellular] -> 3-dehydrosphinganine [cytosol] + CO2 [cytosol] + CoA [cytosol]. (No1), encoded by SPTLC1 and SPTLC2 and SPTLC3.
- 3-dehydrosphinganine [cytosol] + H+ [cytosol] + NADPH [cytosol] + 0.00025961 prot_Q06136 [extracellular] -> NADP+ [cytosol] + sphinganine [cytosol]. (No1), encoded by KDSR.
- ATP + sphinganine -> pmet_HMR_0744 in the cytosol. (arm), encoded by SPHK2 or DBP or SPHK1.
- pmet_HMR_0744 [cytosol] + 0.0065053 prot_Q9NRA0 [extracellular] -> ADP [cytosol] + H+ [cytosol] + sphinganine-1-phosphate [cytosol]. (No1), encoded by SPHK2.
- H2O + sphinganine-1-phosphate -> pmet_HMR_0746 in the cytosol. (arm), encoded by PLPP1 or LPIN2 or LPIN3 or LPIN1 or PLPP2 or PLPP3.
- pmet_HMR_0746 [cytosol] + 7.8468e-07 prot_O14494 [extracellular] -> Pi [cytosol] + sphinganine [cytosol]. (No1), encoded by PLPP1.
- acyl-CoA-LD-SM pool + sphinganine -> pmet_HMR_0750 in the cytosol. (arm), encoded by CERS5 or CERS2 or CERS6 or CERS1.
- pmet_HMR_0750 [cytosol] + 0.0046922 prot_Q8N5B7 [extracellular] -> CoA [cytosol] + dihydroceramide pool [cytosol] + H+ [cytosol]. (No1), encoded by CERS5.
- dihydroceramide pool [cytosol] + H+ [cytosol] + NADPH [cytosol] + O2 [cytosol] + 0.00079365 prot_O15121 [extracellular] -> H2O [cytosol] + NADP+ [cytosol] + phytoceramide pool [cytosol]. (No1), encoded by DEGS1.
- H+ + H2O + phytoceramide pool -> pmet_HMR_0716 in the cytosol. (arm), encoded by ACER3 or ASAH1.
- 1.6614e-07 prot_Q9NUN7 [extracellular] + pmet_HMR_0716 [cytosol] -> fatty acid-LD-SM pool [cytosol] + phytosphingosine [cytosol]. (No1), encoded by ACER3.
- fatty acid-LD-SM pool + sphinganine -> pmet_HMR_0753_REV in the cytosol. (reversible) (arm), encoded by ACER3 or ASAH1.
- 1.6614e-07 prot_Q9NUN7 [extracellular] + pmet_HMR_0753_REV [cytosol] -> dihydroceramide pool [cytosol] + H+ [cytosol] + H2O [cytosol]. (reversible) (No1), encoded by ACER3.
- dihydroceramide pool + H+ + H2O -> pmet_HMR_0753 in the cytosol. (arm), encoded by ACER3 or ASAH1.
- 1.6614e-07 prot_Q9NUN7 [extracellular] + pmet_HMR_0753 [cytosol] -> fatty acid-LD-SM pool [cytosol] + sphinganine [cytosol]. (No1), encoded by ACER3.
- 3.0466e-05 prot_Q13510 [extracellular] + pmet_HMR_0753 [cytosol] -> fatty acid-LD-SM pool [cytosol] + sphinganine [cytosol]. (No2), encoded by ASAH1.
- dihydroceramide pool [cytosol] + H+ [cytosol] + NADPH [cytosol] + O2 [cytosol] + 0.00079365 prot_O15121 [extracellular] -> ceramide pool [cytosol] + 2 H2O [cytosol] + NADP+ [cytosol]. (No1), encoded by DEGS1.
- ceramide pool + PC-LD pool -> pmet_HMR_0736 in the cytosol. (arm), encoded by SGMS2 or SGMS1.
- 0.00017921 prot_Q8NHU3 [extracellular] + pmet_HMR_0736 [cytosol] -> 1,2-diacylglycerol-LD-TAG pool [cytosol] + SM pool [cytosol]. (No1), encoded by SGMS2.
- H2O + SM pool -> sphingosylphosphorylcholine + R Total in the cytosol. Sphingomyelin Deacylase, no gene assigned.
- H2O + sphingosylphosphorylcholine -> pmet_HMR_8246 in the cytosol. (arm), encoded by SMPD2 or SMPD4 or SMPD1.
- 6.193e-07 prot_O60906 [extracellular] + pmet_HMR_8246 [cytosol] -> H+ [cytosol] + phosphocholine [cytosol] + sphingosine [cytosol]. (No1), encoded by SMPD2.
- ATP + sphingosine -> pmet_HMR_0773 in the cytosol. (arm), encoded by SPHK2 or DBP or SPHK1.
- 0.0065053 prot_Q9NRA0 [extracellular] + pmet_HMR_0773 [cytosol] -> ADP [cytosol] + H+ [cytosol] + sphingosine-1-phosphate [cytosol]. (No1), encoded by SPHK2.
- H2O + sphingosine-1-phosphate -> pmet_HMR_0775 in the cytosol. (arm), encoded by PLPP1 or LPIN2 or LPIN3 or LPIN1 or PLPP2 or PLPP3.
- 7.8468e-07 prot_O14494 [extracellular] + pmet_HMR_0775 [cytosol] -> Pi [cytosol] + sphingosine [cytosol]. (No1), encoded by PLPP1.
- 7.8468e-07 prot_Q92539 [extracellular] + pmet_HMR_0775 [cytosol] -> Pi [cytosol] + sphingosine [cytosol]. (No2), encoded by LPIN2.
- 7.8468e-07 prot_Q9BQK8 [extracellular] + pmet_HMR_0775 [cytosol] -> Pi [cytosol] + sphingosine [cytosol]. (No3), encoded by LPIN3.
- 7.8468e-07 prot_Q14693 [extracellular] + pmet_HMR_0775 [cytosol] -> Pi [cytosol] + sphingosine [cytosol]. (No4), encoded by LPIN1.
- 7.8468e-07 prot_O43688 [extracellular] + pmet_HMR_0775 [cytosol] -> Pi [cytosol] + sphingosine [cytosol]. (No5), encoded by PLPP2.
- 7.8468e-07 prot_O14495 [extracellular] + pmet_HMR_0775 [cytosol] -> Pi [cytosol] + sphingosine [cytosol]. (No6), encoded by PLPP3.
- sphingosine-1-phosphate [cytosol] + 4.6529e-06 prot_O95470 [extracellular] -> ethanolamine-phosphate [cytosol] + hexadecenal [cytosol]. (No1), encoded by SGPL1.
- ethanolamine-phosphate [cytosol] + hexadecanal [cytosol] + 4.6529e-06 prot_O95470 [extracellular] -> sphinganine-1-phosphate [cytosol]. (No1), encoded by SGPL1.
- H+ + hexadecenal + NADPH -> hexadecanal + NADP+ in the cytosol. HMR_0781 (EC 1.3.1.27), no gene assigned.
- 0.0065053 prot_Q10586 [extracellular] + pmet_HMR_0773 [cytosol] -> ADP [cytosol] + H+ [cytosol] + sphingosine-1-phosphate [cytosol]. (No2), encoded by DBP.
- 0.0065053 prot_Q9NYA1 [extracellular] + pmet_HMR_0773 [cytosol] -> ADP [cytosol] + H+ [cytosol] + sphingosine-1-phosphate [cytosol]. (No3), encoded by SPHK1.
- 6.193e-07 prot_Q9NXE4 [extracellular] + pmet_HMR_8246 [cytosol] -> H+ [cytosol] + phosphocholine [cytosol] + sphingosine [cytosol]. (No2), encoded by SMPD4.
- 6.193e-07 prot_P17405 [extracellular] + pmet_HMR_8246 [cytosol] -> H+ [cytosol] + phosphocholine [cytosol] + sphingosine [cytosol]. (No3), encoded by SMPD1.
- H2O + SM pool -> pmet_HMR_0795 in the cytosol. (arm), encoded by SMPD2 or SMPD4 or SMPD1.
- pmet_HMR_0795 [cytosol] + 6.193e-07 prot_O60906 [extracellular] -> ceramide pool [cytosol] + H+ [cytosol] + phosphocholine [cytosol]. (No1), encoded by SMPD2.
- ceramide pool + CoA + H+ -> pmet_HMR_0758 in the cytosol. (arm), encoded by CERS5 or CERS2 or CERS6 or CERS1.
- 0.0046922 prot_Q8N5B7 [extracellular] + pmet_HMR_0758 [cytosol] -> acyl-CoA-LD-SM pool [cytosol] + sphingosine [cytosol]. (No1), encoded by CERS5.
- 0.0046922 prot_Q96G23 [extracellular] + pmet_HMR_0758 [cytosol] -> acyl-CoA-LD-SM pool [cytosol] + sphingosine [cytosol]. (No2), encoded by CERS2.
- 0.0046922 prot_Q6ZMG9 [extracellular] + pmet_HMR_0758 [cytosol] -> acyl-CoA-LD-SM pool [cytosol] + sphingosine [cytosol]. (No3), encoded by CERS6.
- 0.0046922 prot_P27544 [extracellular] + pmet_HMR_0758 [cytosol] -> acyl-CoA-LD-SM pool [cytosol] + sphingosine [cytosol]. (No4), encoded by CERS1.
- ATP [cytosol] + ceramide pool [cytosol] + 0.00029219 prot_Q8TCT0 [extracellular] -> ADP [cytosol] + ceramide-1P pool [cytosol] + H+ [cytosol]. (No1), encoded by CERK.
- ceramide-1P pool + H2O -> pmet_HMR_0767 in the cytosol. (arm), encoded by PLPP1 or LPIN2 or PLPPR2 or PLPPR4 or LPIN3 or LPIN1 or PLPP2 or PLPP5 or PLPP3 or PLPP4.
- 7.8468e-07 prot_O14494 [extracellular] + pmet_HMR_0767 [cytosol] -> ceramide pool [cytosol] + Pi [cytosol]. (No1), encoded by PLPP1.
- ceramide pool [cytosol] + UDP-glucose [cytosol] + 0.10322 prot_Q16739 [extracellular] -> glucosylceramide pool [cytosol] + H+ [cytosol] + UDP [cytosol]. (No1), encoded by UGCG.
- glucosylceramide pool + H2O -> pmet_HMR_0762 in the cytosol. (arm), encoded by GBA2 or GBA1.
- pmet_HMR_0762 [cytosol] + 7.9365e-06 prot_Q9HCG7 [extracellular] -> ceramide pool [cytosol] + glucose [cytosol]. (No1), encoded by GBA2.
- pmet_HMR_0762 [cytosol] + 7.9365e-06 prot_P04062 [extracellular] -> ceramide pool [cytosol] + glucose [cytosol]. (No2), encoded by GBA1.
- 7.8468e-07 prot_Q92539 [extracellular] + pmet_HMR_0767 [cytosol] -> ceramide pool [cytosol] + Pi [cytosol]. (No2), encoded by LPIN2.
- pmet_HMR_0767 [cytosol] + 7.8468e-07 prot_Q96GM1 [extracellular] -> ceramide pool [cytosol] + Pi [cytosol]. (No3), encoded by PLPPR2.
- pmet_HMR_0767 [cytosol] + 7.8468e-07 prot_Q7Z2D5 [extracellular] -> ceramide pool [cytosol] + Pi [cytosol]. (No4), encoded by PLPPR4.
- 7.8468e-07 prot_Q9BQK8 [extracellular] + pmet_HMR_0767 [cytosol] -> ceramide pool [cytosol] + Pi [cytosol]. (No5), encoded by LPIN3.
- 7.8468e-07 prot_Q14693 [extracellular] + pmet_HMR_0767 [cytosol] -> ceramide pool [cytosol] + Pi [cytosol]. (No6), encoded by LPIN1.
- 7.8468e-07 prot_O43688 [extracellular] + pmet_HMR_0767 [cytosol] -> ceramide pool [cytosol] + Pi [cytosol]. (No7), encoded by PLPP2.
- pmet_HMR_0767 [cytosol] + 7.8468e-07 prot_Q8NEB5 [extracellular] -> ceramide pool [cytosol] + Pi [cytosol]. (No8), encoded by PLPP5.
- 7.8468e-07 prot_O14495 [extracellular] + pmet_HMR_0767 [cytosol] -> ceramide pool [cytosol] + Pi [cytosol]. (No9), encoded by PLPP3.
- pmet_HMR_0767 [cytosol] + 7.8468e-07 prot_Q5VZY2 [extracellular] -> ceramide pool [cytosol] + Pi [cytosol]. (No10), encoded by PLPP4.
- pmet_HMR_0795 [cytosol] + 6.193e-07 prot_Q9NXE4 [extracellular] -> ceramide pool [cytosol] + H+ [cytosol] + phosphocholine [cytosol]. (No2), encoded by SMPD4.
- pmet_HMR_0795 [cytosol] + 6.193e-07 prot_P17405 [extracellular] -> ceramide pool [cytosol] + H+ [cytosol] + phosphocholine [cytosol]. (No3), encoded by SMPD1.
- 0.00017921 prot_Q86VZ5 [extracellular] + pmet_HMR_0736 [cytosol] -> 1,2-diacylglycerol-LD-TAG pool [cytosol] + SM pool [cytosol]. (No2), encoded by SGMS1.
- dihydroceramide pool [cytosol] + NADP+ [cytosol] + 0.00079365 prot_O15121 [extracellular] -> ceramide pool [cytosol] + H+ [cytosol] + NADPH [cytosol]. (No1), encoded by DEGS1.
- dihydroceramide pool [cytosol] + FAD [cytosol] + 0.00079365 prot_O15121 [extracellular] -> ceramide pool [cytosol] + FADH2 [cytosol]. (No1), encoded by DEGS1.
- 3.0466e-05 prot_Q13510 [extracellular] + pmet_HMR_0753_REV [cytosol] -> dihydroceramide pool [cytosol] + H+ [cytosol] + H2O [cytosol]. (reversible) (No2), encoded by ASAH1.
- pmet_HMR_0716 [cytosol] + 3.0466e-05 prot_Q13510 [extracellular] -> fatty acid-LD-SM pool [cytosol] + phytosphingosine [cytosol]. (No2), encoded by ASAH1.
- pmet_HMR_0750 [cytosol] + 0.0046922 prot_Q96G23 [extracellular] -> CoA [cytosol] + dihydroceramide pool [cytosol] + H+ [cytosol]. (No2), encoded by CERS2.
- pmet_HMR_0750 [cytosol] + 0.0046922 prot_Q6ZMG9 [extracellular] -> CoA [cytosol] + dihydroceramide pool [cytosol] + H+ [cytosol]. (No3), encoded by CERS6.
- pmet_HMR_0750 [cytosol] + 0.0046922 prot_P27544 [extracellular] -> CoA [cytosol] + dihydroceramide pool [cytosol] + H+ [cytosol]. (No4), encoded by CERS1.
- pmet_HMR_0746 [cytosol] + 7.8468e-07 prot_Q92539 [extracellular] -> Pi [cytosol] + sphinganine [cytosol]. (No2), encoded by LPIN2.
- pmet_HMR_0746 [cytosol] + 7.8468e-07 prot_Q9BQK8 [extracellular] -> Pi [cytosol] + sphinganine [cytosol]. (No3), encoded by LPIN3.
- pmet_HMR_0746 [cytosol] + 7.8468e-07 prot_Q14693 [extracellular] -> Pi [cytosol] + sphinganine [cytosol]. (No4), encoded by LPIN1.
- pmet_HMR_0746 [cytosol] + 7.8468e-07 prot_O43688 [extracellular] -> Pi [cytosol] + sphinganine [cytosol]. (No5), encoded by PLPP2.
- pmet_HMR_0746 [cytosol] + 7.8468e-07 prot_O14495 [extracellular] -> Pi [cytosol] + sphinganine [cytosol]. (No6), encoded by PLPP3.
- pmet_HMR_0744 [cytosol] + 0.0065053 prot_Q10586 [extracellular] -> ADP [cytosol] + H+ [cytosol] + sphinganine-1-phosphate [cytosol]. (No2), encoded by DBP.
- pmet_HMR_0744 [cytosol] + 0.0065053 prot_Q9NYA1 [extracellular] -> ADP [cytosol] + H+ [cytosol] + sphinganine-1-phosphate [cytosol]. (No3), encoded by SPHK1.
- H2O + sphingosine-1-phosphate -> pmet_HMR_0783 in the extracellular. (arm), encoded by PLPP1 or PLPP2 or PLPP3.
- 7.8468e-07 prot_O14494 + pmet_HMR_0783 -> Pi + sphingosine in the extracellular. (No1), encoded by PLPP1.
- 7.8468e-07 prot_O43688 + pmet_HMR_0783 -> Pi + sphingosine in the extracellular. (No2), encoded by PLPP2.
- 7.8468e-07 prot_O14495 + pmet_HMR_0783 -> Pi + sphingosine in the extracellular. (No3), encoded by PLPP3.
- LacCer pool [Golgi apparatus] + UDP-galactose [Golgi apparatus] + 4444.44 prot_Q9NPC4 [extracellular] -> globotriaosylceramide [Golgi apparatus] + H+ [Golgi apparatus] + UDP [Golgi apparatus]. (No1), encoded by A4GALT.
- globotriaosylceramide [Golgi apparatus] + UDP-N-acetyl-D-galactosamine [Golgi apparatus] + 0.24582 prot_O75752 [extracellular] -> globoside [Golgi apparatus] + H+ [Golgi apparatus] + UDP [Golgi apparatus]. (No1), encoded by B3GALNT1.
- globoside [Golgi apparatus] + UDP-galactose [Golgi apparatus] + 5.4616e-08 prot_Q9Y2C3 [extracellular] -> galactosylgloboside [Golgi apparatus] + H+ [Golgi apparatus] + UDP [Golgi apparatus]. (No1), encoded by B3GALT5.
- CMP-N-acetylneuraminate + galactosylgloboside -> pmet_HMR_8155 in the Golgi apparatus. (arm), encoded by ST3GAL1 or ST3GAL4 or ST3GAL2.
- 8.6806e-06 prot_Q11201 [extracellular] + pmet_HMR_8155 [Golgi apparatus] -> CMP [Golgi apparatus] + H+ [Golgi apparatus] + sialyl-galactosylgloboside [Golgi apparatus]. (No1), encoded by ST3GAL1.
- CMP-N-acetylneuraminate [Golgi apparatus] + sialyl-galactosylgloboside [Golgi apparatus] + 0.016033 prot_Q92185 [extracellular] -> CMP [Golgi apparatus] + disialylgalactosylgloboside [Golgi apparatus] + H+ [Golgi apparatus]. (No1), encoded by ST8SIA1.
- 0.00047081 prot_Q11206 [extracellular] + pmet_HMR_8155 [Golgi apparatus] -> CMP [Golgi apparatus] + H+ [Golgi apparatus] + sialyl-galactosylgloboside [Golgi apparatus]. (No2), encoded by ST3GAL4.
- 8.6806e-06 prot_Q16842 [extracellular] + pmet_HMR_8155 [Golgi apparatus] -> CMP [Golgi apparatus] + H+ [Golgi apparatus] + sialyl-galactosylgloboside [Golgi apparatus]. (No3), encoded by ST3GAL2.
- globoside [Golgi apparatus] + UDP-N-acetyl-D-galactosamine [Golgi apparatus] + 8.0051e-05 prot_Q8N5D6 [extracellular] -> alpha-GalNAc-globoside [Golgi apparatus] + H+ [Golgi apparatus] + UDP [Golgi apparatus]. (No1), encoded by GBGT1.
- LacCer pool [Golgi apparatus] + UDP-N-acetyl-D-galactosamine [Golgi apparatus] + 3.0418e-08 prot_Q00973 [extracellular] -> GA2 [Golgi apparatus] + H+ [Golgi apparatus] + UDP [Golgi apparatus]. (No1), encoded by B4GALNT1.
- GA2 [Golgi apparatus] + UDP-galactose [Golgi apparatus] + 5.4616e-08 prot_O96024 [extracellular] -> GA1 [Golgi apparatus] + H+ [Golgi apparatus] + UDP [Golgi apparatus]. (No1), encoded by B3GALT4.
- CMP-N-acetylneuraminate + GA1 -> pmet_HMR_8167 in the Golgi apparatus. (arm), encoded by ST3GAL1 or ST3GAL4 or ST3GAL2.
- 8.6806e-06 prot_Q11201 [extracellular] + pmet_HMR_8167 [Golgi apparatus] -> CMP [Golgi apparatus] + GM1b [Golgi apparatus] + H+ [Golgi apparatus]. (No1), encoded by ST3GAL1.
- CMP-N-acetylneuraminate + GM1b -> pmet_HMR_8168 in the Golgi apparatus. (arm), encoded by ST6GALNAC5 or ST6GALNAC4 or ST6GALNAC6.
- pmet_HMR_8168 [Golgi apparatus] + 0.00047081 prot_Q9BVH7 [extracellular] -> CMP [Golgi apparatus] + GD1alpha [Golgi apparatus] + H+ [Golgi apparatus]. (No1), encoded by ST6GALNAC5.
- pmet_HMR_8168 [Golgi apparatus] + 0.00047081 prot_Q9H4F1 [extracellular] -> CMP [Golgi apparatus] + GD1alpha [Golgi apparatus] + H+ [Golgi apparatus]. (No2), encoded by ST6GALNAC4.
- pmet_HMR_8168 [Golgi apparatus] + 0.00047081 prot_Q969X2 [extracellular] -> CMP [Golgi apparatus] + GD1alpha [Golgi apparatus] + H+ [Golgi apparatus]. (No3), encoded by ST6GALNAC6.
- 0.00047081 prot_Q11206 [extracellular] + pmet_HMR_8167 [Golgi apparatus] -> CMP [Golgi apparatus] + GM1b [Golgi apparatus] + H+ [Golgi apparatus]. (No2), encoded by ST3GAL4.
- 8.6806e-06 prot_Q16842 [extracellular] + pmet_HMR_8167 [Golgi apparatus] -> CMP [Golgi apparatus] + GM1b [Golgi apparatus] + H+ [Golgi apparatus]. (No3), encoded by ST3GAL2.
- CMP-N-acetylneuraminate [Golgi apparatus] + LacCer pool [Golgi apparatus] + 0.45929 prot_Q9UNP4 [extracellular] -> CMP [Golgi apparatus] + GM3 [Golgi apparatus] + H+ [Golgi apparatus]. (No1), encoded by ST3GAL5.
- CMP-N-acetylneuraminate [Golgi apparatus] + GM3 [Golgi apparatus] + 0.016033 prot_Q92185 [extracellular] -> CMP [Golgi apparatus] + GD3 [Golgi apparatus] + H+ [Golgi apparatus]. (No1), encoded by ST8SIA1.
- acetyl-CoA + GD3 -> 9-O-acetylated-GD3 + CoA in the Golgi apparatus. HMR_8226, encoded by SLC33A1.
- CMP-N-acetylneuraminate [Golgi apparatus] + GD3 [Golgi apparatus] + 0.00047081 prot_O15466 [extracellular] -> CMP [Golgi apparatus] + GT3 [Golgi apparatus] + H+ [Golgi apparatus]. (No1), encoded by ST8SIA5.
- acetyl-CoA + GT3 -> 9-O-acetylated-GT3 + CoA in the Golgi apparatus. HMR_8228, encoded by SLC33A1.
- GT3 [Golgi apparatus] + UDP-N-acetyl-D-galactosamine [Golgi apparatus] + 3.0418e-08 prot_Q00973 [extracellular] -> GT2 [Golgi apparatus] + H+ [Golgi apparatus] + UDP [Golgi apparatus]. (No1), encoded by B4GALNT1.
- GD3 [Golgi apparatus] + UDP-N-acetyl-D-galactosamine [Golgi apparatus] + 3.0418e-08 prot_Q00973 [extracellular] -> GD2 [Golgi apparatus] + H+ [Golgi apparatus] + UDP [Golgi apparatus]. (No1), encoded by B4GALNT1.
- GD2 [Golgi apparatus] + UDP-galactose [Golgi apparatus] + 5.4616e-08 prot_O96024 [extracellular] -> GD1b [Golgi apparatus] + H+ [Golgi apparatus] + UDP [Golgi apparatus]. (No1), encoded by B3GALT4.
- CMP-N-acetylneuraminate + GD1b -> pmet_HMR_8189 in the Golgi apparatus. (arm), encoded by ST3GAL1 or ST3GAL4 or ST3GAL2.
- 8.6806e-06 prot_Q11201 [extracellular] + pmet_HMR_8189 [Golgi apparatus] -> CMP [Golgi apparatus] + GT1b [Golgi apparatus] + H+ [Golgi apparatus]. (No1), encoded by ST3GAL1.
- CMP-N-acetylneuraminate [Golgi apparatus] + GT1b [Golgi apparatus] + 0.00047081 prot_Q969X2 [extracellular] -> CMP [Golgi apparatus] + GQ1balpha [Golgi apparatus] + H+ [Golgi apparatus]. (No1), encoded by ST6GALNAC6.
- 0.00047081 prot_Q11206 [extracellular] + pmet_HMR_8189 [Golgi apparatus] -> CMP [Golgi apparatus] + GT1b [Golgi apparatus] + H+ [Golgi apparatus]. (No2), encoded by ST3GAL4.
- 8.6806e-06 prot_Q16842 [extracellular] + pmet_HMR_8189 [Golgi apparatus] -> CMP [Golgi apparatus] + GT1b [Golgi apparatus] + H+ [Golgi apparatus]. (No3), encoded by ST3GAL2.
- GM3 [Golgi apparatus] + UDP-N-acetyl-D-galactosamine [Golgi apparatus] + 3.0418e-08 prot_Q00973 [extracellular] -> GM2 [Golgi apparatus] + UDP [Golgi apparatus]. (No1), encoded by B4GALNT1.
- GM2 [Golgi apparatus] + UDP-galactose [Golgi apparatus] + 5.4616e-08 prot_O96024 [extracellular] -> GM1 [Golgi apparatus] + UDP [Golgi apparatus]. (No1), encoded by B3GALT4.
- CMP-N-acetylneuraminate + GM1 -> pmet_HMR_8188 in the Golgi apparatus. (arm), encoded by ST3GAL1 or ST3GAL4 or ST3GAL2.
- 8.6806e-06 prot_Q11201 [extracellular] + pmet_HMR_8188 [Golgi apparatus] -> CMP [Golgi apparatus] + GD1a [Golgi apparatus]. (No1), encoded by ST3GAL1.
- CMP-N-acetylneuraminate [Golgi apparatus] + GD1a [Golgi apparatus] + 0.00047081 prot_Q969X2 [extracellular] -> CMP [Golgi apparatus] + GT1aalpha [Golgi apparatus] + H+ [Golgi apparatus]. (No1), encoded by ST6GALNAC6.
- 0.00047081 prot_Q11206 [extracellular] + pmet_HMR_8188 [Golgi apparatus] -> CMP [Golgi apparatus] + GD1a [Golgi apparatus]. (No2), encoded by ST3GAL4.
- 8.6806e-06 prot_Q16842 [extracellular] + pmet_HMR_8188 [Golgi apparatus] -> CMP [Golgi apparatus] + GD1a [Golgi apparatus]. (No3), encoded by ST3GAL2.
- alpha-GalNAc-globoside [lysosome] + H+ [lysosome] + UDP [lysosome] + 1.7042e-05 prot_P17050 [extracellular] -> globoside [lysosome] + UDP-N-acetyl-D-galactosamine [lysosome]. (No1), encoded by NAGA.
- D-galactosyl-N-acylsphingosine [Golgi apparatus] + PAPS [Golgi apparatus] + 0.0002572 prot_Q99999 [extracellular] -> H+ [Golgi apparatus] + PAP [Golgi apparatus] + sulfatide galactocerebroside [Golgi apparatus]. (No1), encoded by GAL3ST1.
- H2O [lysosome] + sulfatide galactocerebroside [lysosome] + 1.6534e-05 prot_P15289 [extracellular] -> D-galactosyl-N-acylsphingosine [lysosome] + H+ [lysosome] + sulfate [lysosome]. (No1), encoded by ARSA.
- D-galactosyl-N-acylsphingosine [lysosome] + H2O [lysosome] + 0.00018275 prot_P54803 [extracellular] -> ceramide pool [lysosome] + galactose [lysosome]. (No1), encoded by GALC.
- ceramide pool [lysosome] + H+ [lysosome] + H2O [lysosome] + 3.0466e-05 prot_Q13510 [extracellular] -> fatty acid-LD-TG1 pool [lysosome] + sphingosine [lysosome]. (No1), encoded by ASAH1.
- ceramide pool [lysosome] + H2O [lysosome] + 3.0466e-05 prot_Q13510 [extracellular] -> sphingosine [lysosome] + R Total [lysosome]. N-Acylsphingosine Amidohydrolase (No1), encoded by ASAH1.
- digalactosylceramide [lysosome] + H2O [lysosome] + 2.7778e-11 prot_P06280 [extracellular] -> D-galactosyl-N-acylsphingosine [lysosome] + galactose [lysosome]. (No1), encoded by GLA.
- H2O [endoplasmic reticulum] + sphinganine-1-phosphate [endoplasmic reticulum] + 2.8607e-07 prot_Q9BX95 [extracellular] -> Pi [endoplasmic reticulum] + sphinganine [endoplasmic reticulum]. (No1), encoded by SGPP1.
- H2O [endoplasmic reticulum] + sphingosine-1-phosphate [endoplasmic reticulum] + 2.8607e-07 prot_Q9BX95 [extracellular] -> Pi [endoplasmic reticulum] + sphingosine [endoplasmic reticulum]. (No1), encoded by SGPP1.
- H2O [endoplasmic reticulum] + sphingosine-1-phosphate [endoplasmic reticulum] + 4.6529e-06 prot_O95470 [extracellular] -> ethanolamine-phosphate [endoplasmic reticulum] + H+ [endoplasmic reticulum] + palmitate [endoplasmic reticulum]. (No1), encoded by SGPL1.
- ceramide pool [endoplasmic reticulum] + UDP-glucose [endoplasmic reticulum] + 0.10322 prot_Q16739 [extracellular] -> glucosylceramide pool [endoplasmic reticulum] + H+ [endoplasmic reticulum] + UDP [endoplasmic reticulum]. (No1), encoded by UGCG.
- glucosylceramide pool + UDP-galactose -> pmet_HMR_0765 in the endoplasmic reticulum. (arm), encoded by GLT8D1 or B4GALT7 or PIGV or PIGB or POMGNT1 or B4GALT1 or UGGT2 or GALNT7 or B4GALT2 or PIGZ or GLT8D2 or B4GALT4 or STT3A or UGGT1 or PIGM or OGT or B4GALT5 or B4GALT3 or B3GALNT2 or POGLUT1 or STT3B or MGAT5B or B3GNT2 or POFUT3 or QTGAL or B3GNT4 or B3GNT5 or B3GLCT or FUT4 or POFUT4 or B3GNT9.
- pmet_HMR_0765 [endoplasmic reticulum] + 5.4616e-08 prot_Q68CQ7 [extracellular] -> H+ [endoplasmic reticulum] + LacCer pool [endoplasmic reticulum] + UDP [endoplasmic reticulum]. (No1), encoded by GLT8D1.
- pmet_HMR_0765 [endoplasmic reticulum] + 5.4616e-08 prot_Q9UBV7 [extracellular] -> H+ [endoplasmic reticulum] + LacCer pool [endoplasmic reticulum] + UDP [endoplasmic reticulum]. (No2), encoded by B4GALT7.
- pmet_HMR_0765 [endoplasmic reticulum] + 5.4616e-08 prot_Q9NUD9 [extracellular] -> H+ [endoplasmic reticulum] + LacCer pool [endoplasmic reticulum] + UDP [endoplasmic reticulum]. (No3), encoded by PIGV.
- pmet_HMR_0765 [endoplasmic reticulum] + 5.4616e-08 prot_Q92521 [extracellular] -> H+ [endoplasmic reticulum] + LacCer pool [endoplasmic reticulum] + UDP [endoplasmic reticulum]. (No4), encoded by PIGB.
- pmet_HMR_0765 [endoplasmic reticulum] + 5.4616e-08 prot_Q8WZA1 [extracellular] -> H+ [endoplasmic reticulum] + LacCer pool [endoplasmic reticulum] + UDP [endoplasmic reticulum]. (No5), encoded by POMGNT1.
- 5.4616e-08 prot_P15291 [extracellular] + pmet_HMR_0765 [endoplasmic reticulum] -> H+ [endoplasmic reticulum] + LacCer pool [endoplasmic reticulum] + UDP [endoplasmic reticulum]. (No6), encoded by B4GALT1.
- pmet_HMR_0765 [endoplasmic reticulum] + 5.4616e-08 prot_Q9NYU1 [extracellular] -> H+ [endoplasmic reticulum] + LacCer pool [endoplasmic reticulum] + UDP [endoplasmic reticulum]. (No7), encoded by UGGT2.
- 5.4616e-08 prot_Q86SF2 [extracellular] + pmet_HMR_0765 [endoplasmic reticulum] -> H+ [endoplasmic reticulum] + LacCer pool [endoplasmic reticulum] + UDP [endoplasmic reticulum]. (No8), encoded by GALNT7.
- 5.4616e-08 prot_O60909 [extracellular] + pmet_HMR_0765 [endoplasmic reticulum] -> H+ [endoplasmic reticulum] + LacCer pool [endoplasmic reticulum] + UDP [endoplasmic reticulum]. (No9), encoded by B4GALT2.
- pmet_HMR_0765 [endoplasmic reticulum] + 5.4616e-08 prot_Q86VD9 [extracellular] -> H+ [endoplasmic reticulum] + LacCer pool [endoplasmic reticulum] + UDP [endoplasmic reticulum]. (No10), encoded by PIGZ.
- pmet_HMR_0765 [endoplasmic reticulum] + 5.4616e-08 prot_Q9H1C3 [extracellular] -> H+ [endoplasmic reticulum] + LacCer pool [endoplasmic reticulum] + UDP [endoplasmic reticulum]. (No11), encoded by GLT8D2.
- pmet_HMR_0765 [endoplasmic reticulum] + 7.716e-05 prot_O60513 [extracellular] -> H+ [endoplasmic reticulum] + LacCer pool [endoplasmic reticulum] + UDP [endoplasmic reticulum]. (No12), encoded by B4GALT4.
- 0.024172 prot_P46977 [extracellular] + pmet_HMR_0765 [endoplasmic reticulum] -> H+ [endoplasmic reticulum] + LacCer pool [endoplasmic reticulum] + UDP [endoplasmic reticulum]. (No13), encoded by STT3A.
- pmet_HMR_0765 [endoplasmic reticulum] + 5.4616e-08 prot_Q9NYU2 [extracellular] -> H+ [endoplasmic reticulum] + LacCer pool [endoplasmic reticulum] + UDP [endoplasmic reticulum]. (No14), encoded by UGGT1.
- pmet_HMR_0765 [endoplasmic reticulum] + 5.4616e-08 prot_Q9H3S5 [extracellular] -> H+ [endoplasmic reticulum] + LacCer pool [endoplasmic reticulum] + UDP [endoplasmic reticulum]. (No15), encoded by PIGM.
- pmet_HMR_0765 [endoplasmic reticulum] + 0.00011201 prot_O15294 [extracellular] -> H+ [endoplasmic reticulum] + LacCer pool [endoplasmic reticulum] + UDP [endoplasmic reticulum]. (No16), encoded by OGT.
- 5.4616e-08 prot_O43286 [extracellular] + pmet_HMR_0765 [endoplasmic reticulum] -> H+ [endoplasmic reticulum] + LacCer pool [endoplasmic reticulum] + UDP [endoplasmic reticulum]. (No17), encoded by B4GALT5.
- 5.4616e-08 prot_O60512 [extracellular] + pmet_HMR_0765 [endoplasmic reticulum] -> H+ [endoplasmic reticulum] + LacCer pool [endoplasmic reticulum] + UDP [endoplasmic reticulum]. (No18), encoded by B4GALT3.
- pmet_HMR_0765 [endoplasmic reticulum] + 5.4616e-08 prot_Q8NCR0 [extracellular] -> H+ [endoplasmic reticulum] + LacCer pool [endoplasmic reticulum] + UDP [endoplasmic reticulum]. (No19), encoded by B3GALNT2.
- pmet_HMR_0765 [endoplasmic reticulum] + 0.0076523 prot_Q8NBL1 [extracellular] -> H+ [endoplasmic reticulum] + LacCer pool [endoplasmic reticulum] + UDP [endoplasmic reticulum]. (No20), encoded by POGLUT1.
- 0.024172 prot_Q8TCJ2 [extracellular] + pmet_HMR_0765 [endoplasmic reticulum] -> H+ [endoplasmic reticulum] + LacCer pool [endoplasmic reticulum] + UDP [endoplasmic reticulum]. (No21), encoded by STT3B.
- pmet_HMR_0765 [endoplasmic reticulum] + 1.3774e-06 prot_Q3V5L5 [extracellular] -> H+ [endoplasmic reticulum] + LacCer pool [endoplasmic reticulum] + UDP [endoplasmic reticulum]. (No22), encoded by MGAT5B.
- pmet_HMR_0765 [endoplasmic reticulum] + 0.0015694 prot_Q9NY97 [extracellular] -> H+ [endoplasmic reticulum] + LacCer pool [endoplasmic reticulum] + UDP [endoplasmic reticulum]. (No23), encoded by B3GNT2.
- pmet_HMR_0765 [endoplasmic reticulum] + 5.4616e-08 prot_Q6P4F1 [extracellular] -> H+ [endoplasmic reticulum] + LacCer pool [endoplasmic reticulum] + UDP [endoplasmic reticulum]. (No24), encoded by POFUT3.
- pmet_HMR_0765 [endoplasmic reticulum] + 5.4616e-08 prot_Q67FW5 [extracellular] -> H+ [endoplasmic reticulum] + LacCer pool [endoplasmic reticulum] + UDP [endoplasmic reticulum]. (No25), encoded by QTGAL.
- pmet_HMR_0765 [endoplasmic reticulum] + 0.0015694 prot_Q9C0J1 [extracellular] -> H+ [endoplasmic reticulum] + LacCer pool [endoplasmic reticulum] + UDP [endoplasmic reticulum]. (No26), encoded by B3GNT4.
- pmet_HMR_0765 [endoplasmic reticulum] + 5.4616e-08 prot_Q9BYG0 [extracellular] -> H+ [endoplasmic reticulum] + LacCer pool [endoplasmic reticulum] + UDP [endoplasmic reticulum]. (No27), encoded by B3GNT5.
- pmet_HMR_0765 [endoplasmic reticulum] + 5.4616e-08 prot_Q6Y288 [extracellular] -> H+ [endoplasmic reticulum] + LacCer pool [endoplasmic reticulum] + UDP [endoplasmic reticulum]. (No28), encoded by B3GLCT.
- pmet_HMR_0765 [endoplasmic reticulum] + 5.4616e-08 prot_P22083 [extracellular] -> H+ [endoplasmic reticulum] + LacCer pool [endoplasmic reticulum] + UDP [endoplasmic reticulum]. (No29), encoded by FUT4.
- pmet_HMR_0765 [endoplasmic reticulum] + 5.4616e-08 prot_Q495W5 [extracellular] -> H+ [endoplasmic reticulum] + LacCer pool [endoplasmic reticulum] + UDP [endoplasmic reticulum]. (No30), encoded by POFUT4.
- pmet_HMR_0765 [endoplasmic reticulum] + 5.4616e-08 prot_Q6UX72 [extracellular] -> H+ [endoplasmic reticulum] + LacCer pool [endoplasmic reticulum] + UDP [endoplasmic reticulum]. (No31), encoded by B3GNT9.
- UDP-N-acetyl-D-galactosamine [Golgi apparatus] + Galactosyl Glucosyl Ceramide [Golgi apparatus] + 3.0418e-08 prot_Q00973 [extracellular] -> GA2 [Golgi apparatus] + H+ [Golgi apparatus] + UDP [Golgi apparatus]. Beta-1, 4 N-Acetylgalactosaminyltransferase (No1), encoded by B4GALNT1.
- ceramide pool [endoplasmic reticulum] + H2O [endoplasmic reticulum] + 1.6614e-07 prot_Q9NUN7 [extracellular] -> sphingosine [endoplasmic reticulum] + R Total [endoplasmic reticulum]. Alkaline Ceramidase 1 (Acer1) Or Alkaline Ceramidase 3 (Acer3) (No1), encoded by ACER3.
- H2O [Golgi apparatus] + dihydroceramide pool [Golgi apparatus] + 1.6614e-07 prot_Q9NUN7 [extracellular] -> R Total [Golgi apparatus] + sphinganine [Golgi apparatus]. Alkaline Ceramidase 2 (Acer2) Or Alkaline Ceramidase 3 (Acer3) (No1), encoded by ACER3.
- H2O + Ganglioside Gm1 -> pmet_BGAL1l in the lysosome. Beta-Galactosidase, Lysosomal (arm), encoded by CTSA or GALNS or GLB1 or GM2A or PSAP or NEU1.
- 1.5632e-07 prot_P10619 [extracellular] + pmet_BGAL1l [lysosome] -> galactose [lysosome] + N-Acetyl-Beta-D-Galactosaminyl-(1->4)-[Alpha-N-Acetylneuraminosyl-(2->3)]-Beta-D-Galactosyl-Beta-D-Glucosyl-(1<->1)-Ceramide Anion [lysosome]. Beta-Galactosidase, Lysosomal (No1), encoded by CTSA.
- H2O [lysosome] + N-Acetyl-Beta-D-Galactosaminyl-(1->4)-[Alpha-N-Acetylneuraminosyl-(2->3)]-Beta-D-Galactosyl-Beta-D-Glucosyl-(1<->1)-Ceramide Anion [lysosome] + 2.0032e-07 prot_P07686 [extracellular] + 2.0032e-07 prot_P06865 [extracellular] + 2.0032e-07 prot_P17900 [extracellular] -> GM3 [lysosome] + N-acetylgalactosamine [lysosome]. Hexosaminidase A, Lysosomal (No1), encoded by HEXB and GM2A and HEXA.
- GM3 [lysosome] + H2O [lysosome] + 1.5632e-07 prot_P16278 [extracellular] + 1.5632e-07 prot_P10619 [extracellular] + 1.5632e-07 prot_Q99519 [extracellular] + 1.5632e-07 prot_P34059 [extracellular] -> N-acetylneuraminate [lysosome] + Galactosyl Glucosyl Ceramide [lysosome]. Sialidase, Lysosomal (Neu1) (No1), encoded by CTSA and GALNS and GLB1 and NEU1.
- 5.1824e-05 prot_P34059 [extracellular] + pmet_BGAL1l [lysosome] -> galactose [lysosome] + N-Acetyl-Beta-D-Galactosaminyl-(1->4)-[Alpha-N-Acetylneuraminosyl-(2->3)]-Beta-D-Galactosyl-Beta-D-Glucosyl-(1<->1)-Ceramide Anion [lysosome]. Beta-Galactosidase, Lysosomal (No2), encoded by GALNS.
- 1.9069e-06 prot_P16278 [extracellular] + pmet_BGAL1l [lysosome] -> galactose [lysosome] + N-Acetyl-Beta-D-Galactosaminyl-(1->4)-[Alpha-N-Acetylneuraminosyl-(2->3)]-Beta-D-Galactosyl-Beta-D-Glucosyl-(1<->1)-Ceramide Anion [lysosome]. Beta-Galactosidase, Lysosomal (No3), encoded by GLB1.
- pmet_BGAL1l [lysosome] + 1.5632e-07 prot_P17900 [extracellular] -> galactose [lysosome] + N-Acetyl-Beta-D-Galactosaminyl-(1->4)-[Alpha-N-Acetylneuraminosyl-(2->3)]-Beta-D-Galactosyl-Beta-D-Glucosyl-(1<->1)-Ceramide Anion [lysosome]. Beta-Galactosidase, Lysosomal (No4), encoded by GM2A.
- pmet_BGAL1l [lysosome] + 1.5632e-07 prot_P07602 [extracellular] -> galactose [lysosome] + N-Acetyl-Beta-D-Galactosaminyl-(1->4)-[Alpha-N-Acetylneuraminosyl-(2->3)]-Beta-D-Galactosyl-Beta-D-Glucosyl-(1<->1)-Ceramide Anion [lysosome]. Beta-Galactosidase, Lysosomal (No5), encoded by PSAP.
- 1.2077e-05 prot_Q99519 [extracellular] + pmet_BGAL1l [lysosome] -> galactose [lysosome] + N-Acetyl-Beta-D-Galactosaminyl-(1->4)-[Alpha-N-Acetylneuraminosyl-(2->3)]-Beta-D-Galactosyl-Beta-D-Glucosyl-(1<->1)-Ceramide Anion [lysosome]. Beta-Galactosidase, Lysosomal (No6), encoded by NEU1.
- H2O + GA1 -> pmet_BGAL2l in the lysosome. Beta-Galactosidase, Lysosomal (arm), encoded by CTSA or GALNS or GLB1 or GM2A or PSAP or NEU1.
- 1.5632e-07 prot_P10619 [extracellular] + pmet_BGAL2l [lysosome] -> galactose [lysosome] + GA2 [lysosome]. Beta-Galactosidase, Lysosomal (No1), encoded by CTSA.
- H2O + GA2 -> pmet_HEXAHBl in the lysosome. Hexosaminidase A;Lysosomal Or Hexosaminidase B;Lysosomal (arm), encoded by (HEXB and GM2A and HEXA) or (HEXB and GM2A).
- 2.0032e-07 prot_P07686 [extracellular] + 2.0032e-07 prot_P06865 [extracellular] + 2.0032e-07 prot_P17900 [extracellular] + pmet_HEXAHBl [lysosome] -> N-acetylgalactosamine [lysosome] + Galactosyl Glucosyl Ceramide [lysosome]. Hexosaminidase A;Lysosomal Or Hexosaminidase B;Lysosomal (No1), encoded by HEXB and GM2A and HEXA.
- 2.0032e-07 prot_P07686 [extracellular] + 2.0032e-07 prot_P17900 [extracellular] + pmet_HEXAHBl [lysosome] -> N-acetylgalactosamine [lysosome] + Galactosyl Glucosyl Ceramide [lysosome]. Hexosaminidase A;Lysosomal Or Hexosaminidase B;Lysosomal (No2), encoded by HEXB and GM2A.
- 5.1824e-05 prot_P34059 [extracellular] + pmet_BGAL2l [lysosome] -> galactose [lysosome] + GA2 [lysosome]. Beta-Galactosidase, Lysosomal (No2), encoded by GALNS.
- 1.9069e-06 prot_P16278 [extracellular] + pmet_BGAL2l [lysosome] -> galactose [lysosome] + GA2 [lysosome]. Beta-Galactosidase, Lysosomal (No3), encoded by GLB1.
- 1.5632e-07 prot_P17900 [extracellular] + pmet_BGAL2l [lysosome] -> galactose [lysosome] + GA2 [lysosome]. Beta-Galactosidase, Lysosomal (No4), encoded by GM2A.
- 1.5632e-07 prot_P07602 [extracellular] + pmet_BGAL2l [lysosome] -> galactose [lysosome] + GA2 [lysosome]. Beta-Galactosidase, Lysosomal (No5), encoded by PSAP.
- 1.2077e-05 prot_Q99519 [extracellular] + pmet_BGAL2l [lysosome] -> galactose [lysosome] + GA2 [lysosome]. Beta-Galactosidase, Lysosomal (No6), encoded by NEU1.
- H2O [lysosome] + GD1b [lysosome] + 1.9069e-06 prot_P16278 [extracellular] -> galactose [lysosome] + GD2 [lysosome]. Beta-Galactosidase, Lysosomal (No1), encoded by GLB1.
- H2O [lysosome] + GD2 [lysosome] + 2.0032e-07 prot_P07686 [extracellular] + 2.0032e-07 prot_P06865 [extracellular] -> N-acetylgalactosamine [lysosome] + GD3 [lysosome]. Hexosaminidase A, Lysosomal (No1), encoded by HEXB and HEXA.
- globotriaosylceramide [lysosome] + H2O [lysosome] + 2.7778e-11 prot_P06280 [extracellular] + 2.7778e-11 prot_P07602 [extracellular] -> galactose [lysosome] + Galactosyl Glucosyl Ceramide [lysosome]. Alpha-Galactosidase, Lysosomal (No1), encoded by GLA and PSAP.
- H2O + GD1a + 1.2077e-05 prot_Q9UQ49 -> N-acetylneuraminate + Ganglioside Gm1 in the extracellular. Sialidase, Plasma Membrane (Neu3) (No1), encoded by NEU3.
- H2O + GD3 + 1.2077e-05 prot_Q9UQ49 -> N-acetylneuraminate + GM3 in the extracellular. Sialidase, Plasma Membrane (Neu3) (No1), encoded by NEU3.
- H2O + GM3 + 1.2077e-05 prot_Q9UQ49 -> N-acetylneuraminate + Galactosyl Glucosyl Ceramide in the extracellular. Sialidase, Plasma Membrane (Neu3) (No1), encoded by NEU3.
- H2O + Galactosyl Glucosyl Ceramide + 1.9069e-06 prot_P16278 -> galactose + glucosylceramide pool in the extracellular. Beta-Galactosidase, Plasma Membrane (No1), encoded by GLB1.
- galactose + glucosylceramide pool -> pmet_HMR_0766 in the extracellular. (arm), encoded by GLB1L or GLB1.
- pmet_HMR_0766 + 6.2704e-07 prot_Q6UWU2 -> H2O + LacCer pool in the extracellular. (No1), encoded by GLB1L.
- 1.9069e-06 prot_P16278 + pmet_HMR_0766 -> H2O + LacCer pool in the extracellular. (No2), encoded by GLB1.
- glucosylceramide pool + H2O + 7.9365e-06 prot_Q9HCG7 -> glucose + ceramide pool in the extracellular. Beta-Glucosidase, Plasma Membrane (Gba2) (No1), encoded by GBA2.
- PC-LD pool + ceramide pool + 0.00017921 prot_Q8NHU3 -> 1,2-diacylglycerol-LD-TAG pool + SM pool in the extracellular. Sphingomyelin Synthase 2 (No1), encoded by SGMS2.
- GQ1b + H2O + 1.2077e-05 prot_Q9UQ49 -> N-acetylneuraminate + GT1b in the extracellular. Sialidase, Plasma Membrane (Neu3) (No1), encoded by NEU3.
- H2O + GT1b + 1.2077e-05 prot_Q9UQ49 -> N-acetylneuraminate + GD1b in the extracellular. Sialidase, Plasma Membrane (Neu3) (No1), encoded by NEU3.
- H2O + GD1b + 1.2077e-05 prot_Q9UQ49 -> N-acetylneuraminate + Ganglioside Gm1 in the extracellular. Sialidase, Plasma Membrane (Neu3) (No1), encoded by NEU3.
- H2O + GD2 + 1.2077e-05 prot_Q9UQ49 -> N-acetylneuraminate + N-Acetyl-Beta-D-Galactosaminyl-(1->4)-[Alpha-N-Acetylneuraminosyl-(2->3)]-Beta-D-Galactosyl-Beta-D-Glucosyl-(1<->1)-Ceramide Anion in the extracellular. Sialidase, Plasma Membrane (Neu3) (No1), encoded by NEU3.
- H2O + N-Acetyl-Beta-D-Galactosaminyl-(1->4)-[Alpha-N-Acetylneuraminosyl-(2->3)]-Beta-D-Galactosyl-Beta-D-Glucosyl-(1<->1)-Ceramide Anion + 2.0032e-07 prot_P07686 + 2.0032e-07 prot_P06865 + 2.0032e-07 prot_P17900 -> N-acetylgalactosamine + GM3 in the extracellular. Hexosaminidase A, Plasma Membrane (No1), encoded by HEXB and GM2A and HEXA.
- H2O + GM1b + 1.2077e-05 prot_Q9UQ49 -> N-acetylneuraminate + GA1 in the extracellular. Sialidase, Plasma Membrane (Neu3) (No1), encoded by NEU3.